Organism: Aeromonas media
Category: Metabolite Pathway / Metabolic
Propagated by homology from SMP0653504

## Summary
The metabolism of 1-Acyl-sn-glycero-3-phosphoethanolamine compounds represents a tightly coordinated sequence of biosynthetic and degradative processes that connect lipid metabolism with central carbon pathways such as glycolysis. The pathway typically begins with the formation of glycerol 3-phosphate, generated through the NADPH-dependent reduction of dihydroxyacetone phosphate (DHAP) by glycerol-3-phosphate dehydrogenase, linking the lipid pathway to glycolytic intermediates. This glycerol 3-phosphate then serves as a foundational scaffold for phospholipid biosynthesis. In the first acylation step, glycerol-3-phosphate acyltransferase transfers an acyl group from a corresponding acyl-CoA (such as lauroyl-, myristoyl-, or palmitoyl-CoA) to the sn-1 position, producing a lysophosphatidic acid (LysoPA) species. A second acyl chain, typically unsaturated, is added at the sn-2 position by 1-acylglycerol-3-phosphate O-acyltransferase, forming a fully acylated phosphatidic acid (PA). This PA is then activated by CDP-diglyceride synthetase using cytidine triphosphate (CTP) to yield CDP-diacylglycerol (CDP-DG), a key intermediate in the biosynthesis of phospholipids. Through the action of phosphatidylserine synthase, L-serine is incorporated to form phosphatidylserine (PS), which is subsequently decarboxylated by phosphatidylserine decarboxylase to produce phosphatidylethanolamine (PE). This PE can then undergo N-acylation of its ethanolamine headgroup, catalyzed by phospholipase A1, which transfers an additional acyl group (often saturated) from an acyl-CoA to form 1-Acyl-sn-glycero-3-phosphoethanolamine (N-acyl-PE). At this point, the N-acyl-PE molecule may function as a membrane-associated signaling or structural lipid. However, it can also be routed back into central metabolism. Glycerophosphoryl diester phosphodiesterase hydrolyzes the compound to yield 1-acyl-sn-glycerol 3-phosphate, ethanolamine, and a proton. The liberated ethanolamine is further catabolized by ethanolamine ammonia-lyase, which converts it into acetaldehyde and ammonia. Acetaldehyde is then oxidized by acetaldehyde dehydrogenase in the presence of NAD⁺ and Coenzyme A to form acetyl-CoA, a core metabolic intermediate that feeds directly into the TCA cycle or glycolysis via the acetyl-CoA.

Pathway: 1-Acyl-sn-glycero-3-phosphoglycerol (N-C16:1) metabolism (SMP0697034)